Pathway: Vancomycin resistance - Yersinia pestis Shasta
KEGG pathway ypv01502
Organism: Yersinia pestis Shasta (Prokaryotes > Bacteria > Enterobacteria > Yersinia)
Projected from a reference pathway through KEGG orthologs, so not all of it need apply to this organism.
Class: Human Diseases > Drug resistance: antimicrobial

Vancomycin (VCM) is a glycopeptide antibiotic agent that inhibits the synthesis of peptidolgycan in the production of bacterial cell walls. It is active in most Gram-positive bacteria and acts by binding to the D-Ala-D-Ala C-terminus of pentapeptide, thus blocking the addition of subunits to the peptidoglycan backbone. The resistance to VCM was first described among enterococci in the late 1980s in Europe. Subsequently, vancomycin-resistant enteococci (VRE) have been observed in many countries. The genes encoding resistance are carried on plasmids that can tranfer themselves from cell to cell and on tranponsons that can jump from plamids to the chromosome. Up to now, at least six resistance operon types are characterized, namely VanA, VanB, VanC, VanD, VanE and VanG. The VanA and VanB operons are detected on plasmids or in the chromosome, whereas the rest are found in the chromosome. In addition, Streptomyces, which is non-pathogenic, non-glycopeptide-producing actinomycete, also shows high-level resistance to VCM. In Streptomyces, novel genes (vanK and vanJ) are characterized with no counterparts found in the resistance clusters of pathogenic bacteria. The expression of vancomycin resistance pathway is induced by the VanS-VanR two component system, and D-Ala-D-Lac or D-Ala-D-Ser dipsipeptides are formed in place of D-Ala-D-Ala dipeptide. Thus, VCM cannot bind to pentadepsipeptide[D-Lac] or pentadepsipeptide[D-Ser]. The D-Ala-D-Lac variation shows high levels of resistance to VCM, especially in VanA type, wheras the D-Ala-D-Ser variation shows low levels of resistance. The modified pepidoglycan can interact with cross-linking enzymes (PBPs), thus cell wall is successfully formed.

[Genes]
* BZ15_3017: D-alanine--D-alanine ligase family protein [K01921; EC 6.3.2.4]
* alr (BZ15_3252): alanine racemase [K01775; EC 5.1.1.1]
* murF (BZ15_3023): UDP-N-acetylmuramoyl-tripeptide--D-alanyl-D-alanine ligase family protein [K01929; EC 6.3.2.10]
* mraY (BZ15_3022): phospho-N-acetylmuramoyl-pentapeptide-transferase [K01000; EC 2.7.8.13]
* murG (BZ15_3019): undecaprenyldiphospho-muramoylpentapeptide beta-N-acetylglucosaminyltransferase [K02563; EC 2.4.1.227]
